Glyoxylate and dicarboxylate metabolism in Saccharomyces cerevisiae S288C
Subsystem of RBA model of TFA model of The Consensus Genome-Scale Metabolic Model of Yeast (SchubertP/DeleteriousGenes), a genome-scale metabolic model of Saccharomyces cerevisiae S288C. It holds 13 reactions and 6 genes.

reaction | equation | compartment | EC | gene rule | PMID
CAT: catalase | 2 hydrogen peroxide => 2 H2O + oxygen + flux forward coupling for R_CAT + fwd efficiency CAT_enzyme | cytoplasm | 1.11.1.6 | CTT1 | 3536508
CATp: catalase | 2 hydrogen peroxide [peroxisome] => 2 H2O [peroxisome] + oxygen [peroxisome] + flux forward coupling for R_CATp [cytoplasm] + fwd efficiency CATp_enzyme [cytoplasm] | several | 1.11.1.6 | CTA1 | 9931255
FDH: formate dehydrogenase | formate + NAD => carbon dioxide + NADH + flux forward coupling for R_FDH + fwd efficiency FDH_enzyme | cytoplasm | 1.2.1.2 | FDH1 | -
ICL: isocitrate lyase | isocitrate => glyoxylate + succinate + flux forward coupling for R_ICL + fwd efficiency ICL_enzyme | cytoplasm | 4.1.3.1, 4.1.3.30 | ICL1 | -
r_4410: 3-oxalomalate glyoxylate-lyase (oxaloacetate-forming) | 3-oxalomalate(3-) <=> glyoxylate + oxaloacetate | cytoplasm | 4.1.3.13 | - | -
r_4582: malate/beta-methylmalate synthase | glyoxylate + H2O + propionyl-CoA => coenzyme A + H+ + (2R,3S)-3-methylmalate | cytoplasm | 2.3.3.- | - | -
GLYCLTDx_REV: Glycolate:NAD+ oxidoreductase (rev) | glyoxylate + H+ + NADH => NAD + glycolate + flux reverse coupling for R_GLYCLTDx + rev efficiency GLYCLTDx_enzyme | cytoplasm | 1.1.1.26 | GOR1 | -
GLYCLTDx: Glycolate:NAD+ oxidoreductase | NAD + glycolate => glyoxylate + H+ + NADH + flux forward coupling for R_GLYCLTDx + fwd efficiency GLYCLTDx_enzyme | cytoplasm | 1.1.1.26 | GOR1 | -
r_4571_REV: seed:rxn00681 (rev) | glyoxylate + H2O + propionyl-CoA => coenzyme A + H+ + 2-hydroxyglutarate + flux reverse coupling for R_r_4571 | cytoplasm | - | - | -
r_4571: seed:rxn00681 | coenzyme A + H+ + 2-hydroxyglutarate => glyoxylate + H2O + propionyl-CoA + flux forward coupling for R_r_4571 | cytoplasm | - | - | -
PGLYCP: 2-phosphoglycolate phosphohydrolase | H2O + 2-phosphoglycolate => phosphate + glycolate + flux forward coupling for R_PGLYCP | cytoplasm | 3.1.3.18 | - | -
r_4164: oxalate:CoA ligase (AMP-forming) | ATP [peroxisome] + coenzyme A [peroxisome] + Oxalate [peroxisome] => AMP [peroxisome] + diphosphate [peroxisome] + Oxalyl-CoA [peroxisome] + flux forward coupling for R_r_4164 [cytoplasm] + fwd efficiency r_4164_enzyme [cytoplasm] | several | 6.-.-.- | PCS60 | -
r_4164_REV: oxalate:CoA ligase (AMP-forming) (rev) | AMP [peroxisome] + diphosphate [peroxisome] + Oxalyl-CoA [peroxisome] => ATP [peroxisome] + coenzyme A [peroxisome] + Oxalate [peroxisome] + flux reverse coupling for R_r_4164 [cytoplasm] + rev efficiency r_4164_enzyme [cytoplasm] | several | 6.-.-.- | PCS60 | -